A KEGG organism pathway
Organism: Limnoglobus roseus (Prokaryotes > Bacteria > Planctomycetota > Limnoglobus) (part 4 of 8)
The steps and any description are KEGG's general ones. This genome's genes are matched to them by orthology.

Reaction sequence 54
(5) Orotate + 5-Phospho-alpha-D-ribose 1-diphosphate <=> Orotidine 5'-phosphate. Orotidine 5'-phosphate + Diphosphate <=> Orotate + 5-Phospho-alpha-D-ribose 1-diphosphate (R01870, EC 2.4.2.10). Catalysed by orotate phosphoribosyltransferase: pyrE (PX52LOC_07376).
(6) Orotidine 5'-phosphate <=> UMP. Orotidine 5'-phosphate <=> UMP + CO2 (R00965, EC 4.1.1.23). Catalysed by orotidine-5'-phosphate decarboxylase: pyrF (PX52LOC_00344).

Reaction sequence 55 (genes listed for only part of it)
(1) L-Leucine <=> 4-Methyl-2-oxopentanoate. L-Leucine + 2-Oxoglutarate <=> 4-Methyl-2-oxopentanoate + L-Glutamate (R01090, EC 2.6.1.42). Catalysed by branched-chain amino acid aminotransferase: PX52LOC_02721, ilvE_2.
(2) 4-Methyl-2-oxopentanoate + Enzyme N6-(lipoyl)lysine => [Dihydrolipoyllysine-residue (2-methylpropanoyl)transferase] S-(3-methylbutanoyl)dihydrolipoyllysine. 4-Methyl-2-oxopentanoate + Thiamin diphosphate <=> 3-Methyl-1-hydroxybutyl-ThPP + CO2 (R07601, EC 1.2.4.4). Catalysed by 2-oxoisovalerate dehydrogenase E1 component subunit alpha: PX52LOC_01244; 2-oxoisovalerate dehydrogenase E1 component subunit beta: PX52LOC_01246. Then: 3-Methyl-1-hydroxybutyl-ThPP + Enzyme N6-(lipoyl)lysine <=> [Dihydrolipoyllysine-residue (2-methylpropanoyl)transferase] S-(3-methylbutanoyl)dihydrolipoyllysine + Thiamin diphosphate (R07602, EC 1.2.4.4). Catalysed by 2-oxoisovalerate dehydrogenase E1 component subunit alpha: PX52LOC_01244; 2-oxoisovalerate dehydrogenase E1 component subunit beta: PX52LOC_01246.
(3) [Dihydrolipoyllysine-residue (2-methylpropanoyl)transferase] S-(3-methylbutanoyl)dihydrolipoyllysine <=> 3-Methylbutanoyl-CoA + Enzyme N6-(dihydrolipoyl)lysine. 3-Methylbutanoyl-CoA + Enzyme N6-(dihydrolipoyl)lysine <=> CoA + [Dihydrolipoyllysine-residue (2-methylpropanoyl)transferase] S-(3-methylbutanoyl)dihydrolipoyllysine (R04097, EC 2.3.1.168). Catalysed by 2-oxoisovalerate dehydrogenase E2 component (dihydrolipoyl transacylase): PX52LOC_01247.
(4) Enzyme N6-(dihydrolipoyl)lysine <=> Enzyme N6-(lipoyl)lysine. Reaction R07618 (lpdA_1, lpdA_2), as in step 6 of reaction sequence 2.
(5) From the product of step 3: 3-Methylbutanoyl-CoA <=> 3-Methylcrotonyl-CoA. Reaction R04095. No gene is listed for this step.
(6) 3-Methylcrotonyl-CoA <=> 3-Methylglutaconyl-CoA. Reaction R04138. No gene is listed for this step.
(7) 3-Methylglutaconyl-CoA <=> (S)-3-Hydroxy-3-methylglutaryl-CoA. (S)-3-Hydroxy-3-methylglutaryl-CoA <=> 3-Methylglutaconyl-CoA + H2O (R02085, EC 4.2.1.18). Catalysed by methylglutaconyl-CoA hydratase: PX52LOC_07243.
(8) (S)-3-Hydroxy-3-methylglutaryl-CoA <=> Acetoacetate. Reaction R01360. No gene is listed for this step.

Reaction sequence 56 (genes listed for only part of it)
(1) L-Aspartate <=> 4-Phospho-L-aspartate. Reaction R00480 (PX52LOC_05476), as in step 1 of reaction sequence 8.
(2) 4-Phospho-L-aspartate <=> L-Aspartate 4-semialdehyde. Reaction R02291 (PX52LOC_01289), as in step 2 of reaction sequence 8.
(3) L-Aspartate 4-semialdehyde <=> L-Homoserine. L-Homoserine + NAD+ <=> L-Aspartate 4-semialdehyde + NADH + H+ (R01773, EC 1.1.1.3). Catalysed by homoserine dehydrogenase: PX52LOC_02715. Alternatively: L-Homoserine + NADP+ <=> L-Aspartate 4-semialdehyde + NADPH + H+ (R01775, EC 1.1.1.3). Catalysed by homoserine dehydrogenase: PX52LOC_02715.
(4) L-Homoserine <=> O-Succinyl-L-homoserine. Reaction R01777. No gene is listed for this step.
(5) O-Succinyl-L-homoserine <=> L-Cystathionine. Reaction R03260. No gene is listed for this step.
(6) From the product of step 3: L-Homoserine <=> O-Phospho-L-homoserine. Reaction R01771. No gene is listed for this step.
(7) O-Phospho-L-homoserine <=> L-Cystathionine. Reaction R13363. No gene is listed for this step.
(8) L-Cystathionine <=> L-Homocysteine. Reaction R01286. No gene is listed for this step.
(9) L-Homocysteine <=> L-Methionine. 5-Methyltetrahydrofolate + L-Homocysteine <=> Tetrahydrofolate + L-Methionine (R00946, EC 2.1.1.13). Catalysed by 5-methyltetrahydrofolate--homocysteine methyltransferase: metH (PX52LOC_06769).

Reaction sequence 57 (genes listed for only part of it)
(1) UDP <=> dUDP. Reaction R02018 (PX52LOC_04037, PX52LOC_06273, PX52LOC_06272), as in step 7 of reaction sequence 9.
(2) dUDP <=> dUTP. Reaction R02331 (PX52LOC_01058), as in step 8 of reaction sequence 9.
(3) dUTP <=> dUMP. Reaction R02100. No gene is listed for this step.
(4) dUMP <=> dTMP. 5,10-Methylenetetrahydrofolate + dUMP + NADPH + H+ <=> Tetrahydrofolate + dTMP + NADP+ (R06613, EC 2.1.1.148). Catalysed by thymidylate synthase (FAD): PX52LOC_00625.
(5) dTMP <=> dTDP. ATP + dTMP <=> ADP + dTDP (R02094, EC 2.7.4.9). Catalysed by dTMP kinase: PX52LOC_06755.
(6) dTDP <=> dTTP. ATP + dTDP <=> ADP + dTTP (R02093, EC 2.7.4.6). Catalysed by nucleoside-diphosphate kinase: PX52LOC_01058.

Reaction sequence 58 (genes listed for only part of it)
(1) AMP <=> IMP. Reaction R00181. No gene is listed for this step.
(2) IMP <=> Inosine. IMP + H2O <=> Inosine + Orthophosphate (R01126, EC 3.1.3.5). Catalysed by 5'-nucleotidase: PX52LOC_02459; 5'/3'-nucleotidase: PX52LOC_02977.
(3) From the substrate of step 1: AMP <=> Adenosine. AMP + H2O <=> Adenosine + Orthophosphate (R00183, EC 3.1.3.5). Catalysed by 5'-nucleotidase: PX52LOC_02459; 5'/3'-nucleotidase: PX52LOC_02977.
(4) Adenosine <=> Inosine. Reaction R01560. No gene is listed for this step.
(5) Inosine <=> Hypoxanthine. Inosine + Orthophosphate <=> Hypoxanthine + alpha-D-Ribose 1-phosphate (R01863, EC 2.4.2.1). Catalysed by purine-nucleoside phosphorylase: PX52LOC_03116, PX52LOC_08107.
(6) Hypoxanthine <=> Xanthine. Hypoxanthine + NAD+ + H2O <=> Xanthine + NADH + H+ (R01768, EC 1.17.1.4). Catalysed by xanthine dehydrogenase YagR molybdenum-binding subunit: yagR (PX52LOC_07769); xanthine dehydrogenase YagS FAD-binding subunit: yagS (PX52LOC_07768); xanthine dehydrogenase YagT iron-sulfur-binding subunit: yagT (PX52LOC_07767).
(7) Xanthine <=> Urate. Xanthine + NAD+ + H2O <=> Urate + NADH + H+ (R02103, EC 1.17.1.4). Catalysed by xanthine dehydrogenase YagR molybdenum-binding subunit: yagR; xanthine dehydrogenase YagS FAD-binding subunit: yagS; xanthine dehydrogenase YagT iron-sulfur-binding subunit: yagT.

Reaction sequence 59 (genes listed for only part of it)
(1) Chorismate <=> 3-[(1-Carboxyvinyl)oxy]benzoate. Chorismate <=> 3-[(1-Carboxyvinyl)oxy]benzoate + H2O (R10666, EC 4.2.1.151). Catalysed by chorismate dehydratase: mqnA (PX52LOC_06008).
(2) 3-[(1-Carboxyvinyl)oxy]benzoate <=> 6-Amino-6-deoxyfutalosine. S-Adenosyl-L-methionine + 3-[(1-Carboxyvinyl)oxy]benzoate + H2O <=> 6-Amino-6-deoxyfutalosine + L-Methionine + HCO3- (R10667, EC 2.5.1.120). Catalysed by aminodeoxyfutalosine synthase: PX52LOC_05718.
(3) 6-Amino-6-deoxyfutalosine <=> Futalosine. 6-Amino-6-deoxyfutalosine + H2O <=> Futalosine + Ammonia (R10695, EC 3.5.4.40). Catalysed by aminodeoxyfutalosine deaminase: PX52LOC_06745.
(4) Futalosine <=> Dehypoxanthine futalosine. Reaction R08587. No gene is listed for this step.
(5) Dehypoxanthine futalosine <=> Cyclic dehypoxanthine futalosine. Dehypoxanthine futalosine + S-Adenosyl-L-methionine <=> Cyclic dehypoxanthine futalosine + 5'-Deoxyadenosine + L-Methionine (R08588, EC 1.21.98.1). Catalysed by cyclic dehypoxanthinyl futalosine synthase: mqnC (PX52LOC_06009).
(6) Cyclic dehypoxanthine futalosine <=> 1,4-Dihydroxy-6-naphthoate. Cyclic dehypoxanthine futalosine <=> 1,4-Dihydroxy-6-naphthoate + Glycerone (R08589, EC 4.1.99.29). Catalysed by 5,8-dihydroxy-2-naphthoate synthase: PX52LOC_00352.

Reaction sequence 60 (genes listed for only part of it)
(1) Sulfur-carrier protein <=> Adenylyl-[sulfur-carrier protein]. Reaction R07459. No gene is listed for this step.
(2) Adenylyl-[sulfur-carrier protein] <=> Thiocarboxy-[sulfur-carrier protein]. Reaction R07461. No gene is listed for this step.
(3) New starting compound: Glycine <=> Iminoglycine. Glycine + Oxygen <=> Iminoglycine + Hydrogen peroxide (R07463, EC 1.4.3.19). Catalysed by glycine oxidase: PX52LOC_03934, PX52LOC_05069.
(4) 1-Deoxy-D-xylulose 5-phosphate + Iminoglycine + Thiocarboxy-[sulfur-carrier protein] <=> 2-[(2R,5Z)-2-Carboxy-4-methylthiazol-5(2H)-ylidene]ethyl phosphate. 1-Deoxy-D-xylulose 5-phosphate + Iminoglycine + Thiocarboxy-[sulfur-carrier protein] <=> 2-[(2R,5Z)-2-Carboxy-4-methylthiazol-5(2H)-ylidene]ethyl phosphate + Sulfur-carrier protein + 2 H2O (R10247, EC 2.8.1.10). Catalysed by thiazole synthase: thiS (PX52LOC_07350).
(5) 2-[(2R,5Z)-2-Carboxy-4-methylthiazol-5(2H)-ylidene]ethyl phosphate <=> 2-(2-Carboxy-4-methylthiazol-5-yl)ethyl phosphate. Reaction R09977. No gene is listed for this step.
(6) New starting compound: Aminoimidazole ribotide <=> 4-Amino-2-methyl-5-(phosphooxymethyl)pyrimidine. Aminoimidazole ribotide + S-Adenosyl-L-methionine <=> 4-Amino-2-methyl-5-(phosphooxymethyl)pyrimidine + 5'-Deoxyadenosine + L-Methionine + Formate + CO (R03472, EC 4.1.99.17). Catalysed by phosphomethylpyrimidine synthase: PX52LOC_05436.
(7) 4-Amino-2-methyl-5-(phosphooxymethyl)pyrimidine <=> 4-Amino-5-hydroxymethyl-2-methylpyrimidine diphosphate. Reaction R04509. No gene is listed for this step.
(8) 4-Amino-5-hydroxymethyl-2-methylpyrimidine diphosphate + 2-(2-Carboxy-4-methylthiazol-5-yl)ethyl phosphate <=> Thiamin monophosphate. 4-Amino-5-hydroxymethyl-2-methylpyrimidine diphosphate + 2-(2-Carboxy-4-methylthiazol-5-yl)ethyl phosphate <=> Thiamin monophosphate + Diphosphate + CO2 (R10712, EC 2.5.1.3). Catalysed by thiamine-phosphate pyrophosphorylase: PX52LOC_03965.
(9) Thiamin monophosphate <=> Thiamin diphosphate. ATP + Thiamin monophosphate <=> ADP + Thiamin diphosphate (R00617, EC 2.7.4.16). Catalysed by thiamine-monophosphate kinase: PX52LOC_00016.

Reaction sequence 61 (genes listed for only part of it)
(1) Oxaloacetate + Propanoyl-CoA <=> 2-Methylcitrate. 2-Methylcitrate + CoA <=> Propanoyl-CoA + Oxaloacetate + H2O (R00931, EC 2.3.3.5). Catalysed by 2-methylcitrate synthase: PX52LOC_00754.
(2) 2-Methylcitrate <=> 2-Methyl-trans-aconitate. Reaction R11263. No gene is listed for this step.
(3) 2-Methyl-trans-aconitate <=> (Z)-But-2-ene-1,2,3-tricarboxylate. Reaction R11264. No gene is listed for this step.
(4) (Z)-But-2-ene-1,2,3-tricarboxylate <=> (2S,3R)-3-Hydroxybutane-1,2,3-tricarboxylate. (2S,3R)-3-Hydroxybutane-1,2,3-tricarboxylate <=> (Z)-But-2-ene-1,2,3-tricarboxylate + H2O (R04425, EC 4.2.1.99). Catalysed by aconitate hydratase A / 2-methylisocitrate dehydratase: acnA.
(5) (2S,3R)-3-Hydroxybutane-1,2,3-tricarboxylate <=> Succinate. Reaction R00409. No gene is listed for this step.
(6) Succinate <=> Fumarate. Reaction R02164 (sdhA, PX52LOC_08163, PX52LOC_08161), as in step 8 of reaction sequence 2.
(7) Fumarate <=> (S)-Malate. Reaction R01082 (fumC), as in step 9 of reaction sequence 2.
(8) (S)-Malate <=> Oxaloacetate. Reaction R00342 (PX52LOC_05875), as in step 10 of reaction sequence 2.

Reaction sequence 62 (genes listed for only part of it)
(1) Pimeloyl-[acyl-carrier protein] <=> 8-Amino-7-oxononanoate. Pimeloyl-[acyl-carrier protein] + L-Alanine <=> 8-Amino-7-oxononanoate + Acyl-carrier protein + CO2 (R10124, EC 2.3.1.47). Catalysed by 8-amino-7-oxononanoate synthase: PX52LOC_04903.
(2) New starting compound: Pimeloyl-CoA <=> 8-Amino-7-oxononanoate. Pimeloyl-CoA + L-Alanine <=> 8-Amino-7-oxononanoate + CoA + CO2 (R03210, EC 2.3.1.47). Catalysed by 8-amino-7-oxononanoate synthase: PX52LOC_04903.
(3) 8-Amino-7-oxononanoate <=> 7,8-Diaminononanoate. S-Adenosyl-L-methionine + 8-Amino-7-oxononanoate <=> S-Adenosyl-4-methylthio-2-oxobutanoate + 7,8-Diaminononanoate (R03231, EC 2.6.1.62). Catalysed by adenosylmethionine---8-amino-7-oxononanoate aminotransferase: bioA (PX52LOC_04904).
(4) 7,8-Diaminononanoate <=> Dethiobiotin. Reaction R03182. No gene is listed for this step.
(5) Dethiobiotin <=> Biotin. Dethiobiotin + Sulfur donor + 2 S-Adenosyl-L-methionine + 2 e- + 2 H+ <=> Biotin + 2 L-Methionine + 2 5'-Deoxyadenosine (R01078, EC 2.8.1.6). Catalysed by biotin synthase: bioB (PX52LOC_04902).

Reaction sequence 63 (genes listed for only part of it)
(1) D-Gluconic acid <=> 2-Dehydro-3-deoxy-D-gluconate. Reaction R01538. No gene is listed for this step.
(2) 2-Dehydro-3-deoxy-D-gluconate <=> 2-Dehydro-3-deoxy-6-phospho-D-gluconate. ATP + 2-Dehydro-3-deoxy-D-gluconate <=> ADP + 2-Dehydro-3-deoxy-6-phospho-D-gluconate (R01541, EC 2.7.1.45). Catalysed by 2-dehydro-3-deoxygluconokinase: PX52LOC_03540, PX52LOC_05510.
(3) 2-Dehydro-3-deoxy-6-phospho-D-gluconate <=> D-Glyceraldehyde 3-phosphate + Pyruvate (R05605, EC 4.1.2.14). Catalysed by 2-dehydro-3-deoxyphosphogluconate aldolase / (4S)-4-hydroxy-2-oxoglutarate aldolase: PX52LOC_08199.
(4) D-Glyceraldehyde 3-phosphate <=> 3-Phospho-D-glyceroyl phosphate. Reaction R01061 (PX52LOC_01074), as in step 2 of reaction sequence 13.
(5) 3-Phospho-D-glyceroyl phosphate <=> 3-Phospho-D-glycerate. Reaction R01512 (pgk), as in step 3 of reaction sequence 13.

Reaction sequence 64
(1) Hydroxyproline <=> cis-4-Hydroxy-D-proline (R03296, EC 5.1.1.8). Catalysed by 4-hydroxyproline epimerase: PX52LOC_04328.
(2) cis-4-Hydroxy-D-proline <=> 1-Pyrroline-4-hydroxy-2-carboxylate. cis-4-Hydroxy-D-proline + Acceptor <=> 1-Pyrroline-4-hydroxy-2-carboxylate + Reduced acceptor (R11428, EC 1.5.99.-). Catalysed by D-hydroxyproline dehydrogenase subunit beta: PX52LOC_02321, PX52LOC_06842.
(3) 1-Pyrroline-4-hydroxy-2-carboxylate <=> 2,5-Dioxopentanoate. 1-Pyrroline-4-hydroxy-2-carboxylate + H2O <=> 2,5-Dioxopentanoate + Ammonia (R02280, EC 3.5.4.22). Catalysed by 1-pyrroline-4-hydroxy-2-carboxylate deaminase: PX52LOC_04252, PX52LOC_06844.
(4) 2,5-Dioxopentanoate <=> 2-Oxoglutarate. 2,5-Dioxopentanoate + NADP+ + H2O <=> 2-Oxoglutarate + NADPH + H+ (R00264, EC 1.2.1.3). Catalysed by aldehyde dehydrogenase (NAD+): PX52LOC_01340.

Reaction sequence 65 (genes listed for only part of it)
(1) D-Glyceraldehyde 3-phosphate <=> (5-Formylfuran-3-yl)methyl phosphate. (5-Formylfuran-3-yl)methyl phosphate + Orthophosphate + 2 H2O <=> 2 D-Glyceraldehyde 3-phosphate (R10935, EC 4.2.3.153). Catalysed by (5-formylfuran-3-yl)methyl phosphate synthase: PX52LOC_00478.
(2) (5-Formylfuran-3-yl)methyl phosphate <=> [5-(Aminomethyl)furan-3-yl]methyl phosphate. Reaction R11038. No gene is listed for this step.
(3) [5-(Aminomethyl)furan-3-yl]methyl phosphate <=> [5-(Aminomethyl)furan-3-yl]methyl diphosphate. [5-(Aminomethyl)furan-3-yl]methyl phosphate + ATP <=> [5-(Aminomethyl)furan-3-yl]methyl diphosphate + ADP (R11039, EC 2.7.4.31). Catalysed by 5-(aminomethyl)-3-furanmethanol phosphate kinase: PX52LOC_03568.
(4) New starting compound: L-Tyrosine <=> Tyramine. Reaction R00736. No gene is listed for this step.
(5) Tyramine <=> gamma-Glutamyltyramine. ATP + Tyramine + L-Glutamate <=> ADP + Orthophosphate + gamma-Glutamyltyramine (R10902, EC 6.3.4.24). Catalysed by tyramine---L-glutamate ligase: PX52LOC_05125.
(6) [5-(Aminomethyl)furan-3-yl]methyl diphosphate + gamma-Glutamyltyramine <=> (4-{4-[2-(gamma-L-Glutamylamino)ethyl]phenoxymethyl}furan-2-yl)methanamine. [5-(Aminomethyl)furan-3-yl]methyl diphosphate + gamma-Glutamyltyramine <=> (4-{4-[2-(gamma-L-Glutamylamino)ethyl]phenoxymethyl}furan-2-yl)methanamine + Diphosphate (R11040, EC 2.5.1.131). Catalysed by (4-(4-[2-(gamma-L-glutamylamino)ethyl]phenoxymethyl)furan-2-yl)methanamine synthase: PX52LOC_03569.

Reaction sequence 66 (genes listed for only part of it)
(1) L-Glutamate <=> 4-Aminobutanoate. Reaction R00261. No gene is listed for this step.
(2) 4-Aminobutanoate <=> Succinate semialdehyde. 4-Aminobutanoate + 2-Oxoglutarate <=> Succinate semialdehyde + L-Glutamate (R01648, EC 2.6.1.19). Catalysed by 4-aminobutyrate aminotransferase / (S)-3-amino-2-methylpropionate transaminase / 5-aminovalerate transaminase: PX52LOC_02305.
(3) Succinate semialdehyde <=> Succinate. Succinate semialdehyde + NAD+ + H2O <=> Succinate + NADH + H+ (R00713, EC 1.2.1.16). Catalysed by succinate-semialdehyde dehydrogenase / glutarate-semialdehyde dehydrogenase: gabD (PX52LOC_04029). Alternatively: Succinate semialdehyde + NADP+ + H2O <=> Succinate + NADPH + H+ (R00714, EC 1.2.1.16, 1.2.1.79). Catalysed by succinate-semialdehyde dehydrogenase / glutarate-semialdehyde dehydrogenase: gabD.

Reaction sequence 67
(1) Dimethylallyl diphosphate + Isopentenyl diphosphate <=> Geranyl diphosphate. Dimethylallyl diphosphate + Isopentenyl diphosphate <=> Diphosphate + Geranyl diphosphate (R01658, EC 2.5.1.1). Catalysed by geranylgeranyl diphosphate synthase, type II: PX52LOC_02316.
(2) Geranyl diphosphate + Isopentenyl diphosphate <=> trans,trans-Farnesyl diphosphate. Geranyl diphosphate + Isopentenyl diphosphate <=> Diphosphate + trans,trans-Farnesyl diphosphate (R02003, EC 2.5.1.10). Catalysed by geranylgeranyl diphosphate synthase, type II: PX52LOC_02316.
(3) trans,trans-Farnesyl diphosphate + Isopentenyl diphosphate <=> Geranylgeranyl diphosphate. trans,trans-Farnesyl diphosphate + Isopentenyl diphosphate <=> Diphosphate + Geranylgeranyl diphosphate (R02061, EC 2.5.1.29). Catalysed by geranylgeranyl diphosphate synthase, type II: PX52LOC_02316.

Reaction sequence 68 (genes listed for only part of it)
(1) Tetrahydrofolate <=> 5,10-Methylenetetrahydrofolate. Reaction R00945 (glyA), as in step 6 of reaction sequence 49.
(2) 5,10-Methylenetetrahydrofolate <=> 5,10-Methenyltetrahydrofolate. 5,10-Methylenetetrahydrofolate + NADP+ <=> 5,10-Methenyltetrahydrofolate + NADPH (R01220, EC 1.5.1.5). Catalysed by methylenetetrahydrofolate/methylenetetrahydromethanopterin dehydrogenase (NADP+): PX52LOC_00082; methylenetetrahydrofolate dehydrogenase (NADP+) / methenyltetrahydrofolate cyclohydrolase: PX52LOC_05137.
(3) 5,10-Methenyltetrahydrofolate <=> 10-Formyltetrahydrofolate. 5,10-Methenyltetrahydrofolate + H2O <=> 10-Formyltetrahydrofolate + H+ (R01655, EC 3.5.4.9). Catalysed by methylenetetrahydrofolate dehydrogenase (NADP+) / methenyltetrahydrofolate cyclohydrolase: PX52LOC_05137.
(4) 10-Formyltetrahydrofolate <=> Tetrahydrofolate. Reaction R00943. No gene is listed for this step.

Reaction sequence 69 (genes listed for only part of it)
(1) D-Galactose <=> alpha-D-Galactose (R10619, EC 5.1.3.3). Catalysed by aldose 1-epimerase: PX52LOC_04899, PX52LOC_05089.
(2) alpha-D-Galactose <=> alpha-D-Galactose 1-phosphate. Reaction R01092. No gene is listed for this step.
(3) alpha-D-Galactose 1-phosphate + UDP-glucose <=> UDP-alpha-D-galactose + D-Glucose 1-phosphate. UDP-glucose + alpha-D-Galactose 1-phosphate <=> D-Glucose 1-phosphate + UDP-alpha-D-galactose (R00955, EC 2.7.7.12). Catalysed by UDPglucose--hexose-1-phosphate uridylyltransferase: galT (PX52LOC_02443).
(4) UDP-alpha-D-galactose <=> UDP-glucose. UDP-glucose <=> UDP-alpha-D-galactose (R00291, EC 5.1.3.2). Catalysed by UDP-glucose 4-epimerase: galE (PX52LOC_00692), PX52LOC_01514, PX52LOC_04207.

Reaction sequence 70 (genes listed for only part of it)
(1) 3-Methyl-2-oxobutanoic acid + Acetyl-CoA <=> alpha-Isopropylmalate. alpha-Isopropylmalate + CoA <=> Acetyl-CoA + 3-Methyl-2-oxobutanoic acid + H2O (R01213, EC 2.3.3.13). Catalysed by 2-isopropylmalate synthase: PX52LOC_05037, PX52LOC_05139.
(2) alpha-Isopropylmalate => (2R,3S)-3-Isopropylmalate. alpha-Isopropylmalate <=> 2-Isopropylmaleate + H2O (R03968, EC 4.2.1.33). Catalysed by 3-isopropylmalate/(R)-2-methylmalate dehydratase large subunit: PX52LOC_02653; 3-isopropylmalate/(R)-2-methylmalate dehydratase small subunit: PX52LOC_01254. Then: (2R,3S)-3-Isopropylmalate <=> 2-Isopropylmaleate + H2O (R04001, EC 4.2.1.33). Catalysed by 3-isopropylmalate/(R)-2-methylmalate dehydratase large subunit: PX52LOC_02653; 3-isopropylmalate/(R)-2-methylmalate dehydratase small subunit: PX52LOC_01254.
(3) (2R,3S)-3-Isopropylmalate <=> 4-Methyl-2-oxopentanoate. Reaction R04426 then R01652. No gene is listed for this step.

Reaction sequence 71 (genes listed for only part of it)
(1) Betaine <=> N,N-Dimethylglycine. Reaction R13016. No gene is listed for this step.
(2) N,N-Dimethylglycine <=> Sarcosine. Reaction R01564 or R01565 or R13028. No gene is listed for this step.
(3) Sarcosine <=> Glycine. Sarcosine + H2O + Oxygen <=> Glycine + Formaldehyde + Hydrogen peroxide (R00610, EC 1.5.3.1). Catalysed by sarcosine oxidase: PX52LOC_00047.
(4) Glycine <=> L-Serine. Reaction R00945 (glyA), as in step 6 of reaction sequence 49.
(5) L-Serine <=> Pyruvate. L-Serine <=> Pyruvate + Ammonia (R00220, EC 4.3.1.17, 4.3.1.19). Catalysed by L-serine dehydratase: PX52LOC_03429; threonine dehydratase: ilvA (PX52LOC_02865).

Reaction sequence 72 (genes listed for only part of it)
(1) GMP <=> Guanosine. GMP + H2O <=> Guanosine + Orthophosphate (R01227, EC 3.1.3.5). Catalysed by 5'-nucleotidase: PX52LOC_02459; 5'/3'-nucleotidase: PX52LOC_02977.
(2) Guanosine <=> Guanine. Guanosine + Orthophosphate <=> Guanine + alpha-D-Ribose 1-phosphate (R02147, EC 2.4.2.1). Catalysed by purine-nucleoside phosphorylase: PX52LOC_03116, PX52LOC_08107.
(3) Guanine <=> Xanthine. Reaction R01676. No gene is listed for this step.
(4) Xanthine <=> Urate. Reaction R02103 (yagR, yagS, yagT), as in step 7 of reaction sequence 58.

Reaction sequence 73 (genes listed for only part of it)
(1) UDP-N-acetyl-alpha-D-glucosamine <=> UDP-N-acetyl-2-amino-2-deoxy-D-glucuronate. UDP-N-acetyl-alpha-D-glucosamine + 2 NAD+ + H2O <=> UDP-N-acetyl-2-amino-2-deoxy-D-glucuronate + 2 NADH + 2 H+ (R00421, EC 1.1.1.136). Catalysed by UDP-N-acetyl-D-glucosamine dehydrogenase: PX52LOC_05973.
(2) UDP-N-acetyl-2-amino-2-deoxy-D-glucuronate <=> UDP-2-acetamido-2-deoxy-alpha-D-ribo-hex-3-uluronate. UDP-N-acetyl-2-amino-2-deoxy-D-glucuronate + NAD+ <=> UDP-2-acetamido-2-deoxy-alpha-D-ribo-hex-3-uluronate + NADH + H+ (R10140, EC 1.1.1.335). Catalysed by UDP-N-acetyl-2-amino-2-deoxyglucuronate dehydrogenase: PX52LOC_02889.
(3) UDP-2-acetamido-2-deoxy-alpha-D-ribo-hex-3-uluronate <=> UDP-2-acetamido-3-amino-2,3-dideoxy-alpha-D-glucuronate. Reaction R10141. No gene is listed for this step.
(4) UDP-2-acetamido-3-amino-2,3-dideoxy-alpha-D-glucuronate <=> UDP-2,3-diacetamido-2,3-dideoxy-alpha-D-glucuronate. Acetyl-CoA + UDP-2-acetamido-3-amino-2,3-dideoxy-alpha-D-glucuronate <=> CoA + UDP-2,3-diacetamido-2,3-dideoxy-alpha-D-glucuronate (R10100, EC 2.3.1.201). Catalysed by UDP-2-acetamido-3-amino-2,3-dideoxy-glucuronate N-acetyltransferase: PX52LOC_02212.
(5) UDP-2,3-diacetamido-2,3-dideoxy-alpha-D-glucuronate <=> UDP-2,3-diacetamido-2,3-dideoxy-alpha-D-mannuronate. Reaction R09600. No gene is listed for this step.

Reaction sequence 74 (genes listed for only part of it)
(1) L-Arginine <=> Agmatine. L-Arginine <=> Agmatine + CO2 (R00566, EC 4.1.1.19). Catalysed by arginine decarboxylase: PX52LOC_07106.
(2) Agmatine <=> Putrescine. Agmatine + H2O <=> Putrescine + Urea (R01157, EC 3.5.3.11). Catalysed by agmatinase: PX52LOC_00543.
(3) New starting compound: S-Adenosyl-L-methionine <=> S-Adenosylmethioninamine. Reaction R00178. No gene is listed for this step.
(4) S-Adenosylmethioninamine + Putrescine <=> Spermidine. Reaction R01920. No gene is listed for this step.

Reaction sequence 75 (genes listed for only part of it)
(1) Putrescine <=> N-Acetylputrescine. Reaction R01156. No gene is listed for this step.
(2) N-Acetylputrescine <=> N4-Acetylaminobutanal. N-Acetylputrescine + H2O + Oxygen <=> N4-Acetylaminobutanal + Ammonia + Hydrogen peroxide (R04025, EC 1.4.3.4). Catalysed by monoamine oxidase: PX52LOC_04628.
(3) N4-Acetylaminobutanal <=> 4-Acetamidobutanoate. N4-Acetylaminobutanal + NAD+ + H2O <=> 4-Acetamidobutanoate + NADH + H+ (R05050, EC 1.2.1.3). Catalysed by aldehyde dehydrogenase (NAD+): PX52LOC_01340.
(4) 4-Acetamidobutanoate <=> 4-Aminobutanoate. Reaction R01987. No gene is listed for this step.

Reaction sequence 76 (genes listed for only part of it)
(1) Triacylglycerol <=> 1,2-Diacyl-sn-glycerol. Triacylglycerol + H2O <=> 1,2-Diacyl-sn-glycerol + Fatty acid (R02250, EC 3.1.1.3). Catalysed by triacylglycerol lipase: PX52LOC_03021.
(2) 1,2-Diacyl-sn-glycerol <=> 1-Acylglycerol. 1,2-Diacyl-sn-glycerol + H2O <=> 1-Acylglycerol + Fatty acid (R02687, EC 3.1.1.3). Catalysed by triacylglycerol lipase: PX52LOC_03021.
(3) 1-Acylglycerol <=> Glycerol. Reaction R01351. No gene is listed for this step.

Reaction sequence 77
(1) Starch <=> D-Glucose 1-phosphate. Starch + Orthophosphate <=> Amylose + D-Glucose 1-phosphate (R02111, EC 2.4.1.1). Catalysed by glycogen phosphorylase: PX52LOC_03704, PX52LOC_07089; 4-alpha-glucanotransferase: malQ (PX52LOC_05085).
(2) D-Glucose 1-phosphate <=> D-Glucose 6-phosphate (R08639, EC 5.4.2.2). Catalysed by phosphoglucomutase: PX52LOC_04148.

Reaction sequence 78 (genes listed for only part of it)
(1) D-Fructose 6-phosphate <=> D-Glucosamine 6-phosphate. L-Glutamine + D-Fructose 6-phosphate <=> L-Glutamate + D-Glucosamine 6-phosphate (R00768, EC 2.6.1.16). Catalysed by glutamine---fructose-6-phosphate transaminase (isomerizing): glmS (PX52LOC_07289).
(2) D-Glucosamine 6-phosphate <=> N-Acetyl-D-glucosamine 6-phosphate. Reaction R02058. No gene is listed for this step.
(3) N-Acetyl-D-glucosamine 6-phosphate <=> N-Acetyl-alpha-D-glucosamine 1-phosphate. Reaction R08193. No gene is listed for this step.
(4) N-Acetyl-alpha-D-glucosamine 1-phosphate <=> UDP-N-acetyl-alpha-D-glucosamine. UTP + N-Acetyl-alpha-D-glucosamine 1-phosphate <=> Diphosphate + UDP-N-acetyl-alpha-D-glucosamine (R00416, EC 2.7.7.23). Catalysed by UDP-N-acetylglucosamine/UDP-N-acetylgalactosamine diphosphorylase: PX52LOC_05851.

Reaction sequence 79 (genes listed for only part of it)
(1) Sedoheptulose 7-phosphate <=> D-glycero-alpha-D-manno-Heptose 7-phosphate (R09769, EC 5.3.1.28). Catalysed by D-sedoheptulose 7-phosphate isomerase: PX52LOC_08156.
(2) D-glycero-alpha-D-manno-Heptose 7-phosphate <=> D-glycero-alpha-D-manno-Heptose 1,7-bisphosphate. Reaction R09770. No gene is listed for this step.
(3) D-glycero-alpha-D-manno-Heptose 1,7-bisphosphate <=> D-glycero-alpha-D-manno-Heptose 1-phosphate. D-glycero-alpha-D-manno-Heptose 1,7-bisphosphate + H2O <=> D-glycero-alpha-D-manno-Heptose 1-phosphate + Orthophosphate (R09771, EC 3.1.3.83). Catalysed by D-glycero-D-manno-heptose 1,7-bisphosphate phosphatase: PX52LOC_08096.
(4) D-glycero-alpha-D-manno-Heptose 1-phosphate <=> GDP-D-glycero-alpha-D-manno-heptose. Reaction R09772. No gene is listed for this step.

Further reactions
  trans-Hexadec-2-enoyl-CoA <=> (S)-3-Hydroxyhexadecanoyl-CoA. (S)-3-Hydroxyhexadecanoyl-CoA <=> trans-Hexadec-2-enoyl-CoA + H2O (R04738, EC 4.2.1.17). Catalysed by 3-hydroxyacyl-CoA dehydrogenase / enoyl-CoA hydratase / 3-hydroxybutyryl-CoA epimerase: PX52LOC_02896.
  (S)-3-Hydroxyhexadecanoyl-CoA <=> 3-Oxopalmitoyl-CoA. (S)-3-Hydroxyhexadecanoyl-CoA + NAD+ <=> 3-Oxopalmitoyl-CoA + NADH + H+ (R04737, EC 1.1.1.35). Catalysed by 3-hydroxyacyl-CoA dehydrogenase / enoyl-CoA hydratase / 3-hydroxybutyryl-CoA epimerase: PX52LOC_02896.
  trans-Tetradec-2-enoyl-CoA <=> (S)-3-Hydroxytetradecanoyl-CoA. (S)-3-Hydroxytetradecanoyl-CoA <=> trans-Tetradec-2-enoyl-CoA + H2O (R04740, EC 4.2.1.17). Catalysed by 3-hydroxyacyl-CoA dehydrogenase / enoyl-CoA hydratase / 3-hydroxybutyryl-CoA epimerase: PX52LOC_02896.
  (S)-3-Hydroxytetradecanoyl-CoA <=> 3-Oxotetradecanoyl-CoA. (S)-3-Hydroxytetradecanoyl-CoA + NAD+ <=> 3-Oxotetradecanoyl-CoA + NADH (R04739, EC 1.1.1.35). Catalysed by 3-hydroxyacyl-CoA dehydrogenase / enoyl-CoA hydratase / 3-hydroxybutyryl-CoA epimerase: PX52LOC_02896.
  2-trans-Dodecenoyl-CoA <=> (S)-3-Hydroxydodecanoyl-CoA. (S)-3-Hydroxydodecanoyl-CoA <=> 2-trans-Dodecenoyl-CoA + H2O (R04170, EC 4.2.1.17). Catalysed by 3-hydroxyacyl-CoA dehydrogenase / enoyl-CoA hydratase / 3-hydroxybutyryl-CoA epimerase: PX52LOC_02896.
  (S)-3-Hydroxydodecanoyl-CoA <=> 3-Oxododecanoyl-CoA. (S)-3-Hydroxydodecanoyl-CoA + NAD+ <=> 3-Oxododecanoyl-CoA + NADH + H+ (R04741, EC 1.1.1.35). Catalysed by 3-hydroxyacyl-CoA dehydrogenase / enoyl-CoA hydratase / 3-hydroxybutyryl-CoA epimerase: PX52LOC_02896.
  trans-Dec-2-enoyl-CoA <=> (S)-Hydroxydecanoyl-CoA. (S)-Hydroxydecanoyl-CoA <=> trans-Dec-2-enoyl-CoA + H2O (R04744, EC 4.2.1.17). Catalysed by 3-hydroxyacyl-CoA dehydrogenase / enoyl-CoA hydratase / 3-hydroxybutyryl-CoA epimerase: PX52LOC_02896.
  trans-Oct-2-enoyl-CoA <=> (S)-3-Hydroxyoctanoyl-CoA. (S)-3-Hydroxyoctanoyl-CoA <=> trans-Oct-2-enoyl-CoA + H2O (R04746, EC 4.2.1.17). Catalysed by 3-hydroxyacyl-CoA dehydrogenase / enoyl-CoA hydratase / 3-hydroxybutyryl-CoA epimerase: PX52LOC_02896.
  (S)-3-Hydroxyoctanoyl-CoA <=> 3-Oxooctanoyl-CoA. (S)-3-Hydroxyoctanoyl-CoA + NAD+ <=> 3-Oxooctanoyl-CoA + NADH + H+ (R04745, EC 1.1.1.35). Catalysed by 3-hydroxyacyl-CoA dehydrogenase / enoyl-CoA hydratase / 3-hydroxybutyryl-CoA epimerase: PX52LOC_02896.
  trans-Hex-2-enoyl-CoA <=> (S)-Hydroxyhexanoyl-CoA. (S)-Hydroxyhexanoyl-CoA <=> trans-Hex-2-enoyl-CoA + H2O (R04749, EC 4.2.1.17). Catalysed by 3-hydroxyacyl-CoA dehydrogenase / enoyl-CoA hydratase / 3-hydroxybutyryl-CoA epimerase: PX52LOC_02896.
  (S)-Hydroxyhexanoyl-CoA <=> 3-Oxohexanoyl-CoA. (S)-Hydroxyhexanoyl-CoA + NAD+ <=> 3-Oxohexanoyl-CoA + NADH + H+ (R04748, EC 1.1.1.35). Catalysed by 3-hydroxyacyl-CoA dehydrogenase / enoyl-CoA hydratase / 3-hydroxybutyryl-CoA epimerase: PX52LOC_02896.
  3-Oxohexanoyl-CoA <=> Butanoyl-CoA + Acetyl-CoA. Acetyl-CoA + Butanoyl-CoA <=> CoA + 3-Oxohexanoyl-CoA (R01177, EC 2.3.1.9). Catalysed by acetyl-CoA C-acetyltransferase: PX52LOC_02338.
  Crotonoyl-CoA <=> (S)-3-Hydroxybutanoyl-CoA. (S)-3-Hydroxybutanoyl-CoA <=> Crotonoyl-CoA + H2O (R03026, EC 4.2.1.150, 4.2.1.17). Catalysed by short-chain-enoyl-CoA hydratase: PX52LOC_06087; 3-hydroxyacyl-CoA dehydrogenase / enoyl-CoA hydratase / 3-hydroxybutyryl-CoA epimerase: PX52LOC_02896.
  (S)-3-Hydroxybutanoyl-CoA <=> Acetoacetyl-CoA. (S)-3-Hydroxybutanoyl-CoA + NAD+ <=> Acetoacetyl-CoA + NADH + H+ (R01975, EC 1.1.1.35). Catalysed by 3-hydroxyacyl-CoA dehydrogenase / enoyl-CoA hydratase / 3-hydroxybutyryl-CoA epimerase: PX52LOC_02896.
  Acetoacetyl-CoA <=> Acetyl-CoA. 2 Acetyl-CoA <=> CoA + Acetoacetyl-CoA (R00238, EC 2.3.1.9). Catalysed by acetyl-CoA C-acetyltransferase: PX52LOC_02338.
  Delta7-Avenasterol <=> 5-Dehydroavenasterol. Delta7-Avenasterol + 2 Ferrocytochrome b5 + Oxygen + 2 H+ <=> 5-Dehydroavenasterol + 2 Ferricytochrome b5 + 2 H2O (R07486, EC 1.14.19.20). Catalysed by Delta7-sterol 5-desaturase: PX52LOC_07779.
  Episterol <=> 5-Dehydroepisterol. Episterol + 2 Ferrocytochrome b5 + Oxygen + 2 H+ <=> 5-Dehydroepisterol + 2 Ferricytochrome b5 + 2 H2O (R07491, EC 1.14.19.20). Catalysed by Delta7-sterol 5-desaturase: PX52LOC_07779.
  3-Oxopropanoate <=> 3-Hydroxypropanoate. 3-Hydroxypropanoate + NADP+ <=> 3-Oxopropanoate + NADPH + H+ (R09289, EC 1.1.1.-). Catalysed by 3-hydroxypropanoate dehydrogenase: PX52LOC_07170.
  3-Hydroxypropionyl-CoA <=> Propenoyl-CoA. 3-Hydroxypropionyl-CoA <=> Propenoyl-CoA + H2O (R03045, EC 4.2.1.17). Catalysed by 3-hydroxyacyl-CoA dehydrogenase / enoyl-CoA hydratase / 3-hydroxybutyryl-CoA epimerase: PX52LOC_02896.
  7,9,12-Octaketide intermediate 3 <=> Octaketide bicyclic intermediate. 7,9,12-Octaketide intermediate 3 <=> Octaketide bicyclic intermediate + H2O (R09305, EC 4.-.-.-). Catalysed by cyclase: PX52LOC_01318.
  Lathosterol <=> 7-Dehydrocholesterol. Lathosterol + 2 Ferrocytochrome b5 + Oxygen + 2 H+ <=> 7-Dehydrocholesterol + 2 Ferricytochrome b5 + 2 H2O (R07215, EC 1.14.19.20). Catalysed by Delta7-sterol 5-desaturase: PX52LOC_07779.
  Catechol <=> 2-Hydroxymuconate semialdehyde. Catechol + Oxygen <=> 2-Hydroxymuconate semialdehyde (R00816, EC 1.13.11.2). Catalysed by catechol 2,3-dioxygenase: PX52LOC_03366.

This pathway is Metabolic pathways - Limnoglobus roseus.
KEGG pathway lrs01100
